AGORA 1.03 Propionibacterium avidum 44067: Valine, leucine, and isoleucine metabolism
Organism: Propionibacterium avidum 44067
29 reactions and 19 genes.

1. 3-hydroxyisobutyryl-CoA hydrolase, EC 3.1.2.4
   (S)-3-Hydroxyisobutyryl-CoA + H2O => 3-hydroxy-2-methylpropanoate + CoA + H+  (cytosol)
   Genes: g.30858.CDS.254 or g.30858.CDS.254

2. 3-methylbutanoyl-CoA:enzyme N6-(dihydrolipoyl)lysine
   dihydrolipoamide + Isovaleryl-CoA <=> S-(2-Methylbutanoyl)-dihydrolipoamide + CoA  (cytosol)
   Genes: g.30858.CDS.1870

3. (S)-2-methylbutanoyl-CoA:enzyme N6-(dihydrolipoyl)lysine S-(2-methylbutanoyl)transferase
   2-methylbutanoyl-CoA(4-) + dihydrolipoamide <=> S-(2-Methylbutanoyl)-dihydrolipoamide + CoA  (cytosol)
   Genes: g.30858.CDS.1870

4. dihydroxy-acid dehydratase (2,3-dihydroxy-3-methylbutanoate), EC 4.2.1.9
   (R)-2,3-Dihydroxy-3-methylbutanoate => 3-methyl-2-oxobutanoate + H2O  (cytosol)
   Genes: 1170318.3.peg.1827

5. 3-methyl-2-oxobutanoate synthase
   3-Carboxy-3-hydroxy-4-methylpentanoate + CoA + H+ <=> 3-methyl-2-oxobutanoate + Acetyl-CoA + H2O  (cytosol)
   Genes: 1170318.3.peg.1304

6. 2-oxoisovalerate dehydrogenase (acylating; 3-methyl-2-oxobutanoate), EC 1.2.1.25
   3-methyl-2-oxobutanoate + CoA + NAD+ => CO2 + isobutyryl-CoA(4-) + NADH  (cytosol)

7. 2-methylpropanoyl-coa[c]:enzyme N6-(dihydrolipoyl)lysine
   dihydrolipoamide + isobutyryl-CoA(4-) <=> S-(2-Methylpropanoyl)-dihydrolipoamide + CoA  (cytosol)
   Genes: g.30858.CDS.1870

8. Valine Transaminase, EC 2.6.1.42, 2.6.1.6
   2-Oxoglutarate + L-valine <=> 3-methyl-2-oxobutanoate + L-glutamate(1-)  (cytosol)
   Genes: 1170318.3.peg.868

9. Isoleucine Transaminase, EC 2.6.1.42
   2-Oxoglutarate + L-isoleucine <=> 3-methyl-2-oxopentanoate + L-glutamate(1-)  (cytosol)
   Genes: 1170318.3.peg.868

10. 2-oxoisovalerate dehydrogenase (acylating; 3-methyl-2-oxopentanoate), EC 1.2.1, 1.2.1.25
   3-methyl-2-oxopentanoate + CoA + NAD+ => 2-methylbutanoyl-CoA(4-) + CO2 + NADH  (cytosol)
   Genes: unknown gene

11. Leucine Transaminase, EC 2.6.1.42, 2.6.1.6, 2.6.1.67
   2-Oxoglutarate + L-leucine <=> 4-methyl-2-oxopentanoate + L-glutamate(1-)  (cytosol)
   Genes: 1170318.3.peg.868

12. 3-isopropylmalate dehydrogenase (EC 1.1.1.85)
   3-Carboxy-2-hydroxy-4-methylpentanoate + NAD+ <=> 3-Carboxy-4-methyl-2-oxopentanoate + H+ + NADH  (cytosol)
   Genes: 1170318.3.peg.867

13. 2-Oxo-4-methyl-3-carboxypentanoate decarboxylation, EC 1.1.1.85
   3-Carboxy-4-methyl-2-oxopentanoate + H+ => 4-methyl-2-oxopentanoate + CO2  (cytosol)
   Genes: g.30858.CDS.736

14. 3-isopropylmalate dehydratase, EC 4.2.1.33
   3-Carboxy-2-hydroxy-4-methylpentanoate <=> 2-Isopropylmaleate + H2O  (cytosol)
   Genes: 1170318.3.peg.874 or 1170318.3.peg.875

15. 2-isopropylmalate hydratase, EC 4.2.1.33
   2-Isopropylmaleate + H2O <=> 3-Carboxy-3-hydroxy-4-methylpentanoate  (cytosol)
   Genes: g.30858.CDS.252 or g.30858.CDS.153 or (g.30858.CDS.252 and g.30858.CDS.153)

16. ketol-acid reductoisomerase (2,3-dihydroxy-3-methylbutanoate), EC 1.1.1.383, 1.1.1.86
   (R)-2,3-Dihydroxy-3-methylbutanoate + NADP+ <=> (S)-2-Acetolactate + H+ + NADPH  (cytosol)
   Genes: 1170318.3.peg.865

17. 2-Acetolactate pyruvate-lyase (carboxylating), EC 2.2.1.6
   (S)-2-Acetolactate + Thiamine diphosphate <=> Hydroxy ethyl Thiamin diphosphate + pyruvate  (cytosol)
   Genes: 1170318.3.peg.863 or 1170318.3.peg.864

18. (S)-2-Aceto-2-hydroxybutanoate pyruvate-lyase (carboxylating)
   2-Oxobutanoate + Hydroxy ethyl Thiamin diphosphate <=> (S)-2-Aceto-2-hydroxybutanoate + Thiamine diphosphate  (cytosol)
   Genes: 1170318.3.peg.863 or 1170318.3.peg.864

19. (S)-2-Aceto-2-hydroxybutanoate isomerase
   (S)-2-Aceto-2-hydroxybutanoate <=> (R)-3-Hydroxy-3-methyl-2-oxopentanoate  (cytosol)
   Genes: g.30858.CDS.461 or g.30858.CDS.461

20. (R)-2,3-Dihydroxy-3-methylpentanoate:NADP+ oxidoreductase
   (R)-2,3-Dihydroxy-3-methylpentanoate + NADP+ <=> (R)-3-Hydroxy-3-methyl-2-oxopentanoate + H+ + NADPH  (cytosol)
   Genes: g.30858.CDS.461 or g.30858.CDS.461

21. ketol-acid reductoisomerase (2-Acetolactate), EC 1.1.1.86
   (S)-2-Aceto-2-hydroxybutanoate + H+ + NADPH <=> (R)-2,3-Dihydroxy-3-methylpentanoate + NADP+  (cytosol)
   Genes: 1170318.3.peg.865

22. Dihydroxy-acid dehydratase (2,3-dihydroxy-3-methylpentanoate), EC 4.2.1.9
   (R)-2,3-Dihydroxy-3-methylpentanoate => 3-methyl-2-oxopentanoate + H2O  (cytosol)
   Genes: 1170318.3.peg.1827

23. pyruvatethiamin diphosphate acetaldehydetransferase
   H+ + pyruvate + Thiamine diphosphate => CO2 + Hydroxy ethyl Thiamin diphosphate  (cytosol)
   Genes: 1170318.3.peg.863 or 1170318.3.peg.864

24. Lipoamide synthase
   S-Acetyldihydrolipoamide + Thiamine diphosphate => Hydroxy ethyl Thiamin diphosphate + lipoamide  (cytosol)
   Genes: g.30858.CDS.1721 or (g.30858.CDS.586 and g.30858.CDS.784)

25. (S)-2-Acetolactate isomerase
   (S)-2-Acetolactate <=> 2-Oxo-3-hydroxyisovalerate  (cytosol)
   Genes: g.30858.CDS.461

26. ketol-acid reductoisomerase (2,3-dihydroxy-3-methylbutanoate)
   (R)-2,3-Dihydroxy-3-methylbutanoate + NADP+ <=> 2-Oxo-3-hydroxyisovalerate + H+ + NADPH  (cytosol)
   Genes: 1170318.3.peg.865

27. Leucine oxidation by gut bacteria
   2 H2O + 3 L-leucine => CO2 + 2 Isocaproate + Isovalerate, 3-Methylbutanoate + 3 Ammonium  (cytosol)

28. Methylmalonyl Coenzyme A Decarboxylase, EC 4.1.1.41, 4.1.1.9
   H+ + (S)-methylmalonyl-CoA(5-) => CO2 + Propanoyl-CoA  (cytosol)

29. methylmalonate-semialdehyde dehydrogenase (propanol), EC 1.2.1.87
   CoA + NAD+ + Propanal => H+ + NADH + Propanoyl-CoA  (cytosol)
   Genes: g.30858.CDS.546